Phenylalanine metabolism - Bacillus mycoides KBAB4
KEGG pathway bwe00360
Organism: Bacillus mycoides KBAB4 (Prokaryotes > Bacteria > Bacilli > Bacillus)
The steps and any description are KEGG's general ones. This genome's genes are matched to them by orthology.
Class: Metabolism > Amino acid metabolism

[Reactions]
* 2-Hydroxy-6-ketononatrienedioate => 2-Hydroxy-2,4-pentadienoate. 2-Hydroxy-6-ketononatrienedioate + H2O <=> 2-Hydroxy-2,4-pentadienoate + Fumarate (R06789, EC 3.7.1.14). Catalysed by 2-hydroxy-6-oxonona-2,4-dienedioate hydrolase: BcerKBAB4_3136.
* (3S)-3-Hydroxyadipyl-CoA => 3-Oxoadipyl-CoA. (3S)-3-Hydroxyadipyl-CoA + NAD+ <=> 3-Oxoadipyl-CoA + NADH + H+ (R06941, EC 1.1.1.157). Catalysed by 3-hydroxybutyryl-CoA dehydrogenase: BcerKBAB4_5141.
* 2-Hydroxy-6-oxonona-2,4-diene-1,9-dioate => Succinate + 2-Hydroxy-2,4-pentadienoate. 2-Hydroxy-2,4-pentadienoate + Succinate <=> 2-Hydroxy-6-oxonona-2,4-diene-1,9-dioate + H2O (R02603, EC 3.7.1.14). Catalysed by 2-hydroxy-6-oxonona-2,4-dienedioate hydrolase: BcerKBAB4_3136.
* Phenylpyruvate <=> L-Phenylalanine. L-Phenylalanine + 2-Oxoglutarate <=> Phenylpyruvate + L-Glutamate (R00694, EC 2.6.1.1, 2.6.1.9). Catalysed by aspartate aminotransferase: BcerKBAB4_1470; histidinol-phosphate aminotransferase: BcerKBAB4_2749, BcerKBAB4_1442.
* Phenylpyruvate => 2-Hydroxyphenylacetate. Phenylpyruvate + Oxygen <=> 2-Hydroxyphenylacetate + CO2 (R01372, EC 1.13.11.27). Catalysed by 4-hydroxyphenylpyruvate dioxygenase: BcerKBAB4_0219.
* D-Phenylalanine <=> Phenylpyruvate. D-Phenylalanine + 2-Oxoglutarate <=> Phenylpyruvate + D-Glutamate (R01582, EC 2.6.1.21). Catalysed by D-alanine transaminase: BcerKBAB4_5026, BcerKBAB4_2079.
* 2-Phenylacetamide => Phenylacetic acid. 2-Phenylacetamide + H2O <=> Phenylacetic acid + Ammonia (R02540, EC 3.5.1.4). Catalysed by amidase: BcerKBAB4_1921, BcerKBAB4_1796, BcerKBAB4_2541.
* Phenethylamine <=> Phenylacetaldehyde. Phenethylamine + Oxygen + H2O <=> Phenylacetaldehyde + Ammonia + Hydrogen peroxide (R02613, EC 1.4.3.4). Catalysed by monoamine oxidase: BcerKBAB4_1880, BcerKBAB4_1799.
* L-Phenylalanine => L-Tyrosine. Tetrahydrobiopterin + L-Phenylalanine + Oxygen <=> Dihydrobiopterin + L-Tyrosine + H2O (R01795, EC 1.14.16.1). Catalysed by phenylalanine-4-hydroxylase: BcerKBAB4_4205.
* Phenylethyl alcohol <=> Phenylacetaldehyde. Phenylethyl alcohol + NAD+ <=> Phenylacetaldehyde + NADH + H+ (R02611, EC 1.1.1.90). Catalysed by aryl-alcohol dehydrogenase: BcerKBAB4_3334.
